AGORA2 Rhodococcus erythropolis SK121: Vitamin B6 metabolism
Organism: Rhodococcus erythropolis SK121
10 reactions and 17 genes.

1. Erythrose 4-phosphate dehydrogenase, EC 1.2.1.72
   D-Erythrose 4-phosphate + H2O + NAD+ ⇌ 4-Phospho-D-erythronate + 2 H+ + NADH  (cytosol)
   Genes: 596309.3.4980.peg

2. Erythronate 4-phosphate (4per) dehydrogenase, EC 1.1.1.290
   4-Phospho-D-erythronate + NAD+ ⇌ H+ + NADH + 2-Oxo-3-hydroxy-4-phosphobutanoate  (cytosol)
   Genes: 596309.3.4051_4.peg or 596309.3.4636_4.peg or 596309.3.4878_4.peg or 596309.3.791_4.peg

3. O-Phospho-4-hydroxy-L-threonine:2-oxoglutarate aminotransferase, EC 2.6.1.52
   L-glutamate + 2-Oxo-3-hydroxy-4-phosphobutanoate ⇌ 2-Oxoglutarate + O-Phospho-4-hydroxy-L-threonine  (cytosol)
   Genes: 596309.3.130.peg

4. 4-Hydroxy-L-threonine synthase, EC 4.2.3.1
   H2O + O-Phospho-4-hydroxy-L-threonine → 4-Hydroxy-L-threonine + phosphate  (cytosol)
   Genes: RHOER0001_RS08145

5. NAD-dependent threonine 4-phosphate dehydrogenase, EC 1.1.1.262
   NAD+ + O-Phospho-4-hydroxy-L-threonine ⇌ 2-Amino-3-oxo-4-phosphonooxybutyrate + H+ + NADH  (cytosol)
   Genes: 596309.3.1721_7.peg

6. Pyridoxine 5-Phosphate Oxidase, EC 1.4.3.5
   O2 + Pyridoxine 5-phosphate → Hydrogen peroxide + Pyridoxal 5-phosphate  (cytosol)
   Genes: 596309.3.128.peg or 596309.3.6325.peg

7. pyridoxine 5-phosphate oxidase (anaerboic, EC 1.4.3.5
   NAD+ + Pyridoxine 5-phosphate → H+ + NADH + Pyridoxal 5-phosphate  (cytosol)

8. Pyridoxine biosynthesis glutamine amidotransferase, EC 2.4.2.-
   Glyceraldehyde 3-phosphate + L-glutamine + D-ribulose 5-phosphate(2-) → L-glutamate + 3 H2O + H+ + phosphate + Pyridoxal 5-phosphate  (cytosol)
   Genes: RHOER0001_RS17165 or RHOER0001_RS17135

9. Pyridoxamine 5-Phosphate Oxidase, EC 1.4.3.5
   H2O + O2 + Pyridoxamine 5-phosphate → Hydrogen peroxide + Ammonium + Pyridoxal 5-phosphate  (cytosol)
   Genes: RHOER0001_RS23125 or RHOER0001_RS00640 or RHOER0001_RS19725 or RHOER0001_RS30935

10. Pyridoxal Kinase, EC 2.7.1.35
   ATP + Pyridoxal → ADP + H+ + Pyridoxal 5-phosphate  (cytosol)
   Genes: 596309.3.6255_12.peg

Genes: RHOER0001_RS08145, 596309.3.4980.peg, 596309.3.130.peg, 596309.3.128.peg, 596309.3.6325.peg, 596309.3.4051_4.peg, 596309.3.4636_4.peg, 596309.3.4878_4.peg, 596309.3.791_4.peg, 596309.3.1721_7.peg, RHOER0001_RS17165, RHOER0001_RS17135, RHOER0001_RS23125, RHOER0001_RS00640, RHOER0001_RS19725, RHOER0001_RS30935, 596309.3.6255_12.peg